reductive TCA cycle II in an organism or community that the file does not name
Subsystem of output_orthofinder_from_sf301 (PaulineGHG/aucomana), a genome-scale metabolic model of an organism or community that the file does not name. It holds 6 reactions and 14 genes.

1. aconitate hydrase B
   citrate ⇌ cis-aconitate + H2O  (cytosol)
   Genes: (c0147) or (c1745)

2. cis-aconitate hydratase
   cis-aconitate + H2O ⇌ D-threo-isocitrate  (cytosol)
   Genes: (c0147) or (c1745)

3. fumarase B, fumarate hydratase Class I
   (S)-malate ⇌ H2O + fumarate  (cytosol)
   Genes: (c2004) or (c2003) or (c5127)

4. fumarate reductase, anaerobic
   a menaquinol + fumarate ⇌ a menaquinone + succinate  (cytosol)
   Genes: (c5240) or (c5242) or (c5241) or (c5239)

5. succinyl-CoA synthetase
   succinate + CoA + ATP ⇌ succinyl-CoA + ADP + phosphate  (cytosol)
   Genes: (c0806 and c5037) or (c0805)

6. malate dehydrogenase
   (S)-malate + NAD+ ⇌ oxaloacetate + NADH + H+  (cytosol)
   Genes: (c3991) or (c1912)